iFLAV (SBGlab/iFLAV): genome-scale metabolic model of Pseudomonas putida KT2440
File iFLAV.xml in the GitHub repository SBGlab/iFLAV.

The model has 3904 reactions, 2622 metabolites and 1646 genes. Metabolites by compartment: cytosol 1829, periplasm 454, extracellular space 339.
The model file names no subsystems; reactions are grouped by the subsystem or pathway that their identifiers have in BiGG, VMH, KEGG or MetaCyc, so a group may be only a fragment of its pathway.

Subsystems (reactions, genes):
- Exchange and demand reactions: 875, 0
- Reactions with no subsystem: 638, 304
- Transport, Inner Membrane: 258, 201
- Cofactor and Prosthetic Group Biosynthesis: 156, 148
- Transport, Outer Membrane: 153, 36
- PHAs Metabolism: 150, 11
- Glycerophospholipid metabolism: 144, 22
- Transport, Outer Membrane Porin: 137, 15
- Fatty Acid Metabolism: 133, 12
- Cell Envelope Biosynthesis: 103, 42
- Nucleotide Salvage Pathway: 93, 49
- Inorganic Ion Transport and Metabolism: 74, 94
- Alternate Carbon Metabolism: 55, 77
- Transport, ABC system: 52, 68
- Arginine and proline metabolism: 38, 49
- Iron uptake and metabolism: 38, 33
- Murein Recycling: 32, 14
- Membrane Lipid Metabolism: 32, 18
- Alginate biosynthesis: 32, 12
- Transport: 28, 41
- Alternate Carbon and Nitrogen source, Amines and Polyamines Metabolism: 28, 41
- Aromatic Compounds Degradation, Toluene Pathway: 25, 16
- Purine and Pyrimidine Biosynthesis: 22, 20
- Valine, leucine, and isoleucine metabolism: 21, 18
- tRNA charging: 21, 22
- Transport, solvent extrusion: 21, 17
- Lysine metabolism: 20, 16
- Aromatic Compounds Degradation, B Ketoadipate pathway: 19, 26
- Oxidative Phosphorylation: 19, 67
- Tyrosine, Tryptophan, and Phenylalanine Metabolism: 18, 20
- Alternate Carbon and Nitrogen source, Dipeptide Metabolism: 16, 5
- Methionine Metabolism: 16, 16
- Threonine and Lysine Metabolism: 16, 20
- Histidine metabolism: 15, 17
- Murein Biosynthesis: 15, 8
- Cell Envelope Biosynthesis, LPS Biosynthesis: 14, 7
- Heavy Metal Tolerance: 13, 12
- Glycolysis / Gluconeogenesis: 13, 18
- Alternate Carbon and Nitrogen source, D Amino acids Metabolism: 12, 5
- Pentose phosphate pathway: 12, 13
- Xenobiotic tolerance: 11, 12
- Cell Envelope Biosynthesis, Lipid A Biosynthesis: 11, 9
- Valine, leucine and isoleucine degradation: 10, 7
- Cysteine Metabolism: 10, 16
- Folate Metabolism: 10, 21
- Cell Envelope Biosynthesis, O antigen Biosynthesis: 10, 13
- Citric Acid Cycle: 9, 17
- Nitrogen metabolism: 9, 8
- Lipopolysaccharide Biosynthesis / Recycling: 9, 8
- Alanine and Aspartate Metabolism: 9, 14
- Cofactor and Prosthetic Group Biosynthesis, Queuosine biosynthesis: 9, 3
- Sulfur metabolism: 8, 10
- Fatty acid biosynthesis: 8, 2
- Transport, periplasmatic: 7, 11
- Anaplerotic Reactions: 7, 8
- Cofactor and Prosthetic Group Biosynthesis,  Pyrroloquinoline quinone biosynthesis: 6, 4
- Aromatic Compounds Degradation, Nicotinic acid pathway: 6, 7
- Pyruvate metabolism: 6, 8
- Porphyrin and chlorophyll metabolism: 6, 6
- Starch and sucrose metabolism: 6, 4
- Glycine and Serine Metabolism: 6, 11
- Tyrosine metabolism: 5, 5
- Alternate Carbon, Ascorbate and Aldarate Metabolism: 5, 5
- Aromatic Compounds Degradation, Phenylacetyl CoA Catabolom: 5, 7
- Pyrimidine catabolism: 5, 5
- Glutamate metabolism: 5, 8
- Butanoate metabolism: 4, 4
- Alternate Carbon and Nitrogen source, Ectoine Metabolism: 4, 6
- Selenoamino acid metabolism: 4, 4
- Phosphonate and phosphinate metabolism: 4, 3
- Phenylalanine, tyrosine and tryptophan biosynthesis: 4, 5
- Fatty acid synthesis: 4, 2
- Aromatic Compounds Degradation, Gallic acid Metabolism: 4, 4
- Glyoxylate Metabolism: 4, 4
- Alternate Carbon and Nitrogen source, Hydroxy proline metabolism: 3, 3
- Glycolysis: 3, 5
- Methylglyoxal Metabolism: 3, 2
- Glycine, serine and threonine metabolism: 3, 2
- Alternate Carbon: 3, 2
- Vitamins and Cofactor Biosynthesis: 3, 3
- TCA cycle: 3, 5
- Tryptophan metabolism: 3, 4
- Alternate Carbon and Nitrogen source, Nucleotide Metabolism: 3, 4
- Cell Envelope Biosynthesis, Cellulose Metabolism: 3, 5
- Cofactor and Prosthetic Group Biosynthesis, Porphyrin and Chlorophyll Metabolism: 3, 3
- Aromatic Compound degradation: 3, 3
- Amino Acid Metabolism: 3, 3
- Glycine, serine, alanine, and threonine metabolism: 3, 4
- Cofactor and Prosthetic Group Biosynthesis, FeS clusters metabolism: 3, 5
- Lipopolysaccharide/O-antigen Biosynthesis: 3, 4
- Propanoate metabolism: 2, 2
- Other Amino Acid Metabolism: 2, 2
- beta-Alanine metabolism: 2, 3
- Biomass and maintenance functions: 2, 1
- ROS Detoxification: 2, 4
- Exchange/demand reaction: 2, 0
- Glutathione metabolism: 2, 5
- Cofactor biosynthesis: Vitamin B12: 2, 2
- Gluconeogenesis: 2, 2
- Respiration: 2, 1
- Inorganic polyphosphates metabolism: 2, 1
- Benzoate degradation: 1, 2
- Cofactor and Prosthetic Group Biosynthesis, Thiamine Metabolism: 1, 0
- Methionine and cysteine metabolism: 1, 1
- Redox Metabolism: 1, 2
- Biotin metabolism: 1, 1
- Sulfite metabolism: 1, 3
- Pyrimidine metabolism: 1, 1
- Folate biosynthesis: 1, 1
- Formaldehyde Metabolism: 1, 1
- Methane metabolism: 1, 8
- Glycogen and sucrose metabolism: 1, 1
- Glycerolipid metabolism: 1, 2
- Glyoxylate and dicarboxylate metabolism: 1, 3
- Thiamine metabolism: 1, 1
- Purine metabolism: 1, 1
- Fatty acid oxidation: 1, 1
- Terpenoid backbone biosynthesis: 1, 1
- Heme Degradation: 1, 2
- Amino acids and related molecules: 1, 1
- Nucleotide Metabolism: 1, 1
- Inositol Metabolism: 1, 1
- Central Metabolism: 1, 2
- Aromatic Compounds Degradation, Homogentisate pathway: 1, 2
- Purine synthesis: 1, 1
- Nucleotides: 1, 2
- Cofactor and Prosthetic Group Metabolism: 1, 4
- UREA CYCLE: 1, 8

Biomass reaction Biomass P putida KT2440 aa DNA RNA ATP murein FA ions: 0.000223 10_Formyltetrahydrofolate [cytosol] + 0.000223 2Fe 2S iron sulfur cluster [cytosol] + 0.000223 4Fe 4S iron sulfur cluster [cytosol] + 0.000223 5_Methyltetrahydrofolate [cytosol] + 0.000279 Acetyl_CoA [cytosol] + 0.59827 L_Alanine [cytosol] + 0.000223 S Adenosyl L methionine [cytosol] + 0.35425 L_Arginine [cytosol] + 0.15893 L_Asparagine [cytosol] + 0.28469 L_Aspartate [cytosol] + 46.9189 ATP [cytosol] + 0.000223 Biotinyl 5 AMP [cytosol] + 0.004226 Calcium [cytosol] + 0.000223 chorismate [cytosol] + 0.004226 Chloride [cytosol] + 0.000167 Coenzyme_A [cytosol] + 0.002817 Co2 [cytosol] + 0.15978 CTP [cytosol] + 0.002817 Cu2 [cytosol] + 0.055652 L_Cysteine [cytosol] + 0.010804 dATP [cytosol] + 0.01721 dCTP [cytosol] + 0.017423 dGTP [cytosol] + 0.010854 dTTP [cytosol] + 0.000223 Flavin adenine dinucleotide oxidized [cytosol] + 0.00634 Fe2 [cytosol] + 0.00634 Fe3 [cytosol] + 0.25151 L_Glutamine [cytosol] + 0.30181 L_Glutamate [cytosol] + 0.43131 Glycine [cytosol] + 0.2107 GTP [cytosol] + 41.3974 H2O [cytosol] + 0.000223 Heme_O [cytosol] + 0.12629 L_Histidine [cytosol] + 0.24455 L_Isoleucine [cytosol] + 0.15851 potassium [cytosol] + 0.62877 L_Leucine [cytosol] + 3e-06 lipoate protein bound [cytosol] + 0.18034 L_Lysine [cytosol] + 3.1e-05 Malonyl_CoA [cytosol] + 0.12201 L_Methionine [cytosol] + 0.007044 magnesium [cytosol] + 0.000223 5 10 Methylenetetrahydrofolate [cytosol] + 0.002817 Molybdate [cytosol] + 0.012699 two disacharide linked murein units pentapeptide crosslinked tetrapeptide A2pm D ala middle of chain [periplasm] + 0.003522 Sodium [cytosol] + 0.001786 Nicotinamide adenine dinucleotide [cytosol] + 4.4e-05 Nicotinamide adenine dinucleotide reduced [cytosol] + 0.000111 Nicotinamide adenine dinucleotide phosphate [cytosol] + 0.000335 Nicotinamide adenine dinucleotide phosphate reduced [cytosol] + 0.010567 Ammonium [cytosol] + 0.002817 nickel [cytosol] + 0.00858 phosphatidylethanolamine dihexadecanoyl n C160 [cytosol] + 0.042623 phosphatidylethanolamine dihexadec 9enoyl n C161 [cytosol] + 0.002855 phosphatidylethanolamine dioctadecanoyl n C180 [cytosol] + 0.019426 phosphatidylethanolamine dioctadec 11 enoyl n C181 [cytosol] + 0.004743 Phosphatidylglycerol dihexadecanoyl n C160 [cytosol] + 0.023561 Phosphatidylglycerol dihexadec 9 enoyl n C161 [cytosol] + 0.001578 Phosphatidylglycerol dioctadecanoyl n C180 [cytosol] + 0.010738 Phosphatidylglycerol dioctadec 11 enoyl n C181 [cytosol] + 0.19104 L_Phenylalanine [cytosol] + 0.000223 Protoheme [cytosol] + 0.011635 phospho 6 heptosyl 1 3 ethanolaminephosphate 2 phospho 4 heptosyl 1 5 kdo2 lipidA [cytosol] + 0.26328 L_Proline [cytosol] + 0.03327 Putrescine [cytosol] + 0.000223 Pyridoxal 5 phosphate [cytosol] + 0.000223 Ubiquinol_8 [cytosol] + 0.000223 Riboflavin [cytosol] + 0.30127 L_Serine [cytosol] + 0.000223 Siroheme [cytosol] + 0.003522 Sulfate [cytosol] + 9.8e-05 Succinyl_CoA [cytosol] + 0.000223 5 6 7 8 Tetrahydrofolate [cytosol] + 0.25632 L_Threonine [cytosol] + 0.077592 L_Tryptophan [cytosol] + 0.13592 L_Tyrosine [cytosol] + 5.5e-05 Undecaprenyl_diphosphate [cytosol] + 0.14322 UTP [cytosol] + 0.38903 L_Valine [cytosol] + 0.002817 Zinc [cytosol] => 46.7502 ADP [cytosol] + 46.7502 H [cytosol] + 46.7467 Phosphate [cytosol] + 0.73868 Diphosphate [cytosol]

Biomass reaction Biomass P putida KT2440 aa DNA RNA ATP murein FA ions soluble: 0.000223 10_Formyltetrahydrofolate [cytosol] + 0.000223 2Fe 2S iron sulfur cluster [cytosol] + 0.000223 4Fe 4S iron sulfur cluster [cytosol] + 0.000223 5_Methyltetrahydrofolate [cytosol] + 0.000279 Acetyl_CoA [cytosol] + 0.000223 Adenosylcobalamin [cytosol] + 0.59827 L_Alanine [cytosol] + 0.000223 S Adenosyl L methionine [cytosol] + 0.35425 L_Arginine [cytosol] + 0.15893 L_Asparagine [cytosol] + 0.28469 L_Aspartate [cytosol] + 46.9189 ATP [cytosol] + 0.000223 bis molybdopterin guanine dinucleotide [cytosol] + 0.000223 Biotinyl 5 AMP [cytosol] + 0.004226 Calcium [cytosol] + 0.000223 chorismate [cytosol] + 0.004226 Chloride [cytosol] + 1.8e-05 cardiolipin tetratetradecanoyl n C140 [periplasm] + 0.000578 cardiolipin tetrahexadecanoyl n C160 [periplasm] + 0.002873 cardiolipin tetrahexadec 9 enoyl n C161 [periplasm] + 0.000192 cardiolipin tetraoctadecanoyl n C180 [periplasm] + 0.001309 cardiolipin tetraoctadec 11 enoyl n C181 [periplasm] + 0.000167 Coenzyme_A [cytosol] + 0.002817 Co2 [cytosol] + 0.00041 cyclopropane phosphatidylethanolamine dihexadec 9 10 cyclo anoyl n C160 cyclo [cytosol] + 0.000226 cyclopropane phosphatidylglycerol dihexadec 9 10 cyclo anoyl n C160 cyclo [cytosol] + 0.15978 CTP [cytosol] + 0.002817 Cu2 [cytosol] + 0.055652 L_Cysteine [cytosol] + 0.010804 dATP [cytosol] + 0.01721 dCTP [cytosol] + 0.017423 dGTP [cytosol] + 0.010854 dTTP [cytosol] + 0.000223 Flavin adenine dinucleotide oxidized [cytosol] + 0.00634 Fe2 [cytosol] + 0.00634 Fe3 [cytosol] + 0.25151 L_Glutamine [cytosol] + 0.30181 L_Glutamate [cytosol] + 0.43131 Glycine [cytosol] + 0.000223 Reduced_glutathione [cytosol] + 0.2107 GTP [cytosol] + 41.3974 H2O [cytosol] + 0.000223 Heme_O [cytosol] + 0.12629 L_Histidine [cytosol] + 0.24455 L_Isoleucine [cytosol] + 0.15851 potassium [cytosol] + 0.62877 L_Leucine [cytosol] + 0.000223 lipoate protein bound [cytosol] + 0.008696 Lipopolysacharide LPS from P putida KT2440 [extracellular space] + 0.18034 L_Lysine [cytosol] + 3.1e-05 Malonyl_CoA [cytosol] + 0.12201 L_Methionine [cytosol] + 0.007044 magnesium [cytosol] + 0.000223 5 10 Methylenetetrahydrofolate [cytosol] + 0.002817 Mn2 [cytosol] + 0.002817 Molybdate [cytosol] + 0.000223 molybdopterin guanine dinucleotide [cytosol] + 0.001979 two linked disacharide tripeptide murein units uncrosslinked middle of chain [periplasm] + 0.000326 two disacharide linked murein units tripeptide crosslinked tetrapeptide A2pm D ala middle of chain [periplasm] + 0.007917 two linked disacharide tetrapeptide murein units uncrosslinked middle of chain [periplasm] + 0.002941 two disacharide linked murein units tetrapeptide corsslinked tetrapeptide A2pm D ala middle of chain [periplasm] + 6.6e-05 three disacharide linked murein units tetrapeptide crosslinked tetrapeptide A2pm D ala tetrapeptide corsslinked tetrapeptide A2pm D ala middle of chain [periplasm] + 0.003522 Sodium [cytosol] + 0.001786 Nicotinamide adenine dinucleotide [cytosol] + 4.4e-05 Nicotinamide adenine dinucleotide reduced [cytosol] + 0.000111 Nicotinamide adenine dinucleotide phosphate [cytosol] + 0.000335 Nicotinamide adenine dinucleotide phosphate reduced [cytosol] + 0.010567 Ammonium [cytosol] + 0.002817 nickel [cytosol] + 0.000251 phosphatidylethanolamine ditetradecanoyl n C140 [cytosol] + 0.007882 phosphatidylethanolamine dihexadecanoyl n C160 [cytosol] + 0.039155 phosphatidylethanolamine dihexadec 9enoyl n C161 [cytosol] + 0.002622 phosphatidylethanolamine dioctadecanoyl n C180 [cytosol] + 0.017845 phosphatidylethanolamine dioctadec 11 enoyl n C181 [cytosol] + 0.000138 Phosphatidylglycerol ditetradecanoyl n C140 [cytosol] + 0.004354 Phosphatidylglycerol dihexadecanoyl n C160 [cytosol] + 0.021632 Phosphatidylglycerol dihexadec 9 enoyl n C161 [cytosol] + 0.001449 Phosphatidylglycerol dioctadecanoyl n C180 [cytosol] + 0.009859 Phosphatidylglycerol dioctadec 11 enoyl n C181 [cytosol] + 0.19104 L_Phenylalanine [cytosol] + 0.000223 Protoheme [cytosol] + 0.000223 Reduced pyrroloquinoline quinone [cytosol] + 0.26328 L_Proline [cytosol] + 0.03327 Putrescine [cytosol] + 0.000223 Pyridoxal 5 phosphate [cytosol] + 0.000223 Pyoverdine p putida specific [extracellular space] + 0.000223 Ubiquinol_8 [cytosol] + 0.000223 Riboflavin [cytosol] + 0.30127 L_Serine [cytosol] + 0.000223 Siroheme [cytosol] + 0.003522 Sulfate [cytosol] + 9.8e-05 Succinyl_CoA [cytosol] + 0.000223 5 6 7 8 Tetrahydrofolate [cytosol] + 0.000223 Tetrahydromonapterin [cytosol] + 0.000223 Thiamine_diphosphate [cytosol] + 0.25632 L_Threonine [cytosol] + 0.077592 L_Tryptophan [cytosol] + 0.13592 L_Tyrosine [cytosol] + 5.5e-05 Undecaprenyl_diphosphate [cytosol] + 0.14322 UTP [cytosol] + 0.38903 L_Valine [cytosol] + 0.002817 Zinc [cytosol] => 46.7502 ADP [cytosol] + 46.7502 H [cytosol] + 46.7467 Phosphate [cytosol] + 0.73868 Diphosphate [cytosol]